Phenylalanine metabolism in Neisseria gonorrhoeae
Subsystem of 485.9947 (emmamglass/Bacterial_Pathogens_GENRE_Database), a genome-scale metabolic model of Neisseria gonorrhoeae. It holds 6 reactions and 8 genes.
The model file names no subsystems; reactions are grouped by the subsystem or pathway that their identifiers have in BiGG, VMH, KEGG or MetaCyc, so a group may be only a fragment of its pathway.
Identifiers like vei:Veis_0353 are KEGG genes, often of other species, which seem to stand in for this genome's matching genes.

- 2-Phenylacetamide + H2O + H+ <=> NH3 + PACT in the cytosol. 2-phenylacetamide amidohydrolase (EC 3.5.1.4), encoded by vei:Veis_0353.
- ATP + CoA + PACT => Phenylacetyl-CoA + PPi + AMP + 2 H+ in the cytosol. Phenylacetate-Coa Ligase (EC 6.2.1.30), encoded by dwd:DSCW_47150.
- D-Phenylalanine + H2O + A <=> NH3 + Phenylpyruvate + AH2 in the cytosol. D-phenylalanine:(acceptor) oxidoreductase (deaminating) (EC 1.4.99.1), encoded by ngo:NGO1808.
- L-Glutamate + Phenylpyruvate <=> 2-Oxoglutarate + L-Phenylalanine in the cytosol. Phenylalanine Transaminase (EC 2.6.1.1, 2.6.1.5, 2.6.1.57), encoded by ngo:NGO1452 or ngk:NGK_1554 or ngo:NGO1241.
- (3S)-3-Hydroxyadipyl-CoA <=> 5-Carboxy-2-pentenoyl-CoA + H2O in the cytosol. 2,3-Dehydroadipyl-Coa Hydratase (EC 4.2.1.17), encoded by dex:HWD60_13890.
- Caffeoyl-CoA + S-Adenosyl-L-methionine <=> Feruloyl-CoA + S-Adenosyl-homocysteine + H+ in the cytosol. Caffeoyl-CoA O-methyltransferase (EC 2.1.1.104), encoded by npu:Npun_R3683.

Genes: vei:Veis_0353, ngo:NGO1808, dwd:DSCW_47150, ngo:NGO1452, ngk:NGK_1554, ngo:NGO1241, dex:HWD60_13890, npu:Npun_R3683